beta-Alanine metabolism in Clostridioides difficile M68
Subsystem of 699037.5 (emmamglass/PATHGENN), a genome-scale metabolic model of Clostridioides difficile M68. It holds 4 reactions and 4 genes.
The model file names no subsystems; reactions are grouped by the subsystem or pathway that their identifiers have in BiGG, VMH, KEGG or MetaCyc, so a group may be only a fragment of its pathway.
Identifiers like psyt:DSAG12_01122 are KEGG genes, often of other species, which seem to stand in for this genome's matching genes.

reaction | equation | compartment | EC | gene rule | PMID
rxn32155_c: Propanoyl-Coa:(Acceptor) 2,3-Oxidoreductase | Acrylyl-CoA + FADH2 → FAD + Propionyl-CoA | cytosol | 1.3.99.3 | psyt:DSAG12_01122 | -
rxn31895_c: 3-aminopropanal:NAD+ oxidoreductase | 3-Aminopropanal + H2O + NAD ⇌ beta-Alanine + NADH + 2 H+ | cytosol | 1.2.1.-, 1.2.1.19, 1.2.1.3 | cdc:CD196_2070 | -
rxn28267_c: 3-Aminopropanoate:2-oxoglutarate aminotransferase | 2-Oxoglutarate + beta-Alanine ⇌ L-Glutamate + 3-Oxopropanoate | cytosol | 2.6.1.19, 2.6.1.55 | cdf:CD630_21580 | -
rxn35352_c: Pantoate:Beta-Alanine Ligase (Amp-Forming) | ATP + beta-Alanine + Pantoate → PAN + PPi + AMP + 2 H+ | cytosol | 6.3.2.1 | cdf:CD630_15120 | -

Genes: psyt:DSAG12_01122, cdc:CD196_2070, cdf:CD630_21580, cdf:CD630_15120